Chloroalkane and chloroalkene degradation in Desulfovibrio desulfuricans (strain G20)
Subsystem of Path2Models BMID000000140766, a genome-scale metabolic model of Desulfovibrio desulfuricans (strain G20). It holds 6 reactions and 7 genes.
The model assigns no subsystems; reactions are grouped by the KEGG pathway of their KEGG reaction, so a group may be only a fragment of its pathway. Arrows are two-way because the pipeline did not curate directions.

reaction | equation | compartment | EC | gene rule | PMID
trans-3-Chloro-2-propene-1-ol:NAD+ oxidoreductase | H(+) + NADH(2-) + trans-3-Chloroallyl aldehyde <-> 3-chloroprop-2-en-1-ol + NAD(+) | intracellular | 1.1.1.1 | Dde_3062 or Dde_3126 or Dde_3523 or Dde_3534 | -
cis-3-chloro-2-propene-1-ol:NAD+ oxidoreductase | H(+) + NADH(2-) + cis-3-Chloroallyl aldehyde <-> cis-3-chloroprop-2-en-1-ol + NAD(+) | intracellular | 1.1.1.1 | Dde_3062 or Dde_3126 or Dde_3523 or Dde_3534 | -
Chloroacetaldehyde:NAD+ oxidoreductase | 2 H(+) + NADH(2-) + chloroacetate <-> chloroacetaldehyde + H2O + NAD(+) | intracellular | 1.2.1.-, 1.2.1.3 | Dde_3121 | -
R05237 | H2O + trans-3-Chloroallyl aldehyde <-> 2 H(+) + 3-chloroacrylate | intracellular | 1.2.1.3 | Dde_3121 | -
R05238 | H2O + cis-3-Chloroallyl aldehyde <-> 2 H(+) + cis-3-Chloroacrylic acid | intracellular | 1.2.1.3 | Dde_3121 | -
Chloroacetic acid halidohydrolase | H(+) + glycolate + Cl(-) <-> chloroacetate + H2O | intracellular | 3.8.1.10, 3.8.1.2, 3.8.1.3, 3.8.1.9 | MetaCyc_GH1L_2870_MONOMER or MetaCyc_GH1L_3289_MONOMER | -